One subsystem of OptFlux repository model iCG238, a genome-scale metabolic model of an organism that the file does not name: 6 reactions and 3 genes.

reaction | equation | compartment | EC | gene rule | PMID
adenosylhomocysteinase | S-Adenosyl-L-homocysteine_C14H20N6O5S + H2O_H2O ⇌ Adenosine_C10H13N5O4 + L-Homocysteine_C4H9NO2S | cytosol | 3.3.1.1 | - | -
methionine synthase | 5-Methyltetrahydrofolate + L-Homocysteine_C4H9NO2S ⇌ L-Methionine_C5H11NO2S + 5,6,7,8-Tetrahydrofolate | cytosol | 2.1.1.14 | BLBBGE_114 | -
methionine adenosyltransferase | ATP_C10H12N5O13P3 + H2O_H2O + L-Methionine_C5H11NO2S → S-Adenosyl-L-methionine_C15H23N6O5S + Phosphate_HO4P + Diphosphate_HO7P2 | cytosol | 2.5.1.6 | BLBBGE_345 | -
homoserine O-succinyltransferase | L-Homoserine_C4H9NO3 + Succinyl-CoA_C25H35N7O19P3S → Coenzyme A_C21H32N7O16P3S + O-Succinyl-L-homoserine_C8H12NO6 | cytosol | 2.3.1.46 | - | -
O-succinylhomoserine lyase (L-cysteine) | L-Cysteine_C3H7NO2S + O-Succinyl-L-homoserine_C8H12NO6 → L-Cystathionine_C7H14N2O4S + H+_H + Succinate_C4H4O4 | cytosol | 4.2.99.9 | BLBBGE_568 | -
cystathionine b-lyase | L-Cystathionine_C7H14N2O4S + H2O_H2O → L-Homocysteine_C4H9NO2S + Ammonium_H4N + Pyruvate_C3H3O3 | cytosol | 4.4.1.8 | BLBBGE_568 | -

Subsystem: Methionine Metabolism